AGORA2 Salmonella enterica subsp enterica serovar Agona str 15 H 03: Unassigned
Organism: Salmonella enterica subsp enterica serovar Agona str 15 H 03
6 reactions and 14 genes.

1. Oxaloacetate Decarboxylase (OAADC), EC 1.1.1.38, 1.1.1.40, 4.1.1.-, 4.1.1.3
   proton + Oxaloacetate → Carbon dioxide + Pyruvate  (cytosol)
   Genes: SA15_RS16480 or SA15_RS08250 or SA15_RS25550

2. Propanoate:CoA ligase (AMP-forming) irreversible (r0318i)
   ATP + proton + Propionate → Propinol adenylate + Diphosphate  (cytosol)
   Genes: WP_000083877.1 or SA15_RS24135

3. Propinol Adenylate:Coa Ligase (AMP-Forming) Ec:6.2.1.17 Ec:6.2.1.1 (r0220)
   Propinol adenylate + Coenzyme A ⇌ AMP + proton + Propanoyl-CoA  (cytosol)
   Genes: WP_000083877.1 or SA15_RS24135

4. ATP:(R)-Glycerate 3-Phosphotransferase Ec:2.7.1.31 (r0339)
   ATP + D-glycerate → 3-Phospho-D-glycerate + ADP + proton  (cytosol)
   Genes: (SA15_RS07100 or WP_000706369.1 or WP_000706487.1 or WP_000706331.1 or SA15_RS13515 or SA15_RS10550) or (SA15_RS13790 or SA15_RS09300)

5. Isocitrate:NADP+ Oxidoreductase (Decarboxylating) Ec:1.1.1.42 (r0422)
   Isocitrate + Nicotinamide adenine dinucleotide phosphate ⇌ oxalatosuccinate(3-) + proton + Nicotinamide adenine dinucleotide phosphate - reduced  (cytosol)
   Genes: SA15_RS18825

6. Oxalosuccinate:NADP+ Oxidoreductase (Decarboxylating) Ec:1.1.1.42 (r0082)
   oxalatosuccinate(3-) + proton → 2-Oxoglutarate + Carbon dioxide  (cytosol)
   Genes: SA15_RS18825

Genes: SA15_RS16480, SA15_RS08250, SA15_RS25550, SA15_RS18825, WP_000083877.1, SA15_RS24135, SA15_RS07100, WP_000706369.1, WP_000706487.1, WP_000706331.1, SA15_RS13515, SA15_RS10550, SA15_RS13790, SA15_RS09300